Naphthalene degradation - Acinetobacter sp. TTH0-4
KEGG pathway att00626
Organism: Acinetobacter sp. TTH0-4 (Prokaryotes > Bacteria > other Gammaproteobacteria > Acinetobacter)
Genes are placed on KEGG's reference pathway by orthology. The organism may not use every step.
Only part of this genome's gene assignments is listed here.
Class: Metabolism > Xenobiotics biodegradation and metabolism

Reactions
* Salicylate => Catechol. Salicylate + Oxygen + NADH + H+ <=> Catechol + CO2 + NAD+ + H2O (R00818, EC 1.14.13.1). Catalysed by salicylate hydroxylase: AMQ28_00970.
* 3-Methylsalicylate => 2,3-Dihydroxytoluene. 3-Methylsalicylate + Oxygen + NADH + H+ <=> 2,3-Dihydroxytoluene + NAD+ + CO2 + H2O (R06915, EC 1.14.13.1). Catalysed by salicylate hydroxylase: AMQ28_00970.
* 1-Hydroxymethylnaphthalene => 1-Naphthaldehyde. 1-Hydroxymethylnaphthalene + NAD+ <=> 1-Naphthaldehyde + NADH + H+ (R06917, EC 1.1.1.1). Catalysed by S-(hydroxymethyl)glutathione dehydrogenase / alcohol dehydrogenase: AMQ28_00445; alcohol dehydrogenase, propanol-preferring: AMQ28_07090.
* (2-Naphthyl)methanol => 2-Naphthaldehyde. (2-Naphthyl)methanol + NAD+ <=> 2-Naphthaldehyde + NADH + H+ (R06927, EC 1.1.1.1). Catalysed by S-(hydroxymethyl)glutathione dehydrogenase / alcohol dehydrogenase: AMQ28_00445; alcohol dehydrogenase, propanol-preferring: AMQ28_07090.
* 4-Hydroxymethylsalicylate => 4-Hydroxymethylcatechol. 4-Hydroxymethylsalicylate + Oxygen + NADH + H+ <=> 4-Hydroxymethylcatechol + NAD+ + H2O + CO2 (R06936, EC 1.14.13.1). Catalysed by salicylate hydroxylase: AMQ28_00970.
* 4-Methylsalicylate => 4-Methylcatechol. 4-Methylsalicylate + Oxygen + NADH + H+ <=> 4-Methylcatechol + NAD+ + H2O + CO2 (R06939, EC 1.14.13.1). Catalysed by salicylate hydroxylase: AMQ28_00970.
